One subsystem of AGORA2 Enterococcus faecium 1231408, a genome-scale metabolic model of Enterococcus faecium 1231408, version 2.01: 135 reactions and 59 genes (part 2 of 2).

- CTP + H+ + 1,2-dianteisoheptadecanoyl-sn-glycerol 3-phosphate (14-methyl-hexadecanoyl, anteiso-C17) -> CDP-1,2-dianteisoheptadecanoylglycerol (14-methyl-hexadecanoyl, anteiso-C17) + Diphosphate in the cytosol. anteisoheptadecanoyl-phosphatidate cytidylyltransferase (EC 2.7.7.41), encoded by E6A31_RS07860 [WP_002294135.1] or EFUG_RS19135. MetaNetX MNXR80502.
- CDP-1,2-dianteisoheptadecanoylglycerol (14-methyl-hexadecanoyl, anteiso-C17) + Glycerol 3-phosphate -> CMP + H+ + Phosphatidylglycerophosphate (14-methyl-hexadecanoyl, anteiso-C17) in the cytosol. anteisoheptadecanoyl-CDPdiacylglycerolsn-glycerol-3-phosphate 3-phosphatidyltransferase (EC 2.7.8.5), encoded by EFUG_RS14595 or EFUG_RS16280 or pgsA [WP_002296025.1]. MetaNetX MNXR28717.
- H2O + Phosphatidylglycerophosphate (14-methyl-hexadecanoyl, anteiso-C17) -> Phosphatidylglycerol (14-methyl-hexadecanoyl, anteiso-C17) + phosphate in the cytosol. anteisoheptadecanoyl-Phosphatidylglycerophosphate phosphohydrolase (EC 3.1.3.27), encoded by WP_002312879.1. MetaNetX MNXR28723.
- CDP-1,2-dianteisoheptadecanoylglycerol (14-methyl-hexadecanoyl, anteiso-C17) + L-serine -> CMP + H+ + Phosphatidylserine (14-methyl-hexadecanoyl, anteiso-C17) in the cytosol. anteisoheptadecanoyl-CDPdiacylglycerol-serine O-phosphatidyltransferase (EC 2.7.8.8), no gene assigned. MetaNetX MNXR28684.
- H+ + Phosphatidylserine (14-methyl-hexadecanoyl, anteiso-C17) -> CO2 + Phosphatidylethanolamine (14-methyl-hexadecanoyl, anteiso-C17) in the cytosol. anteisoheptadecanoyl-phosphatidylserine decarboxylase (EC 4.1.1.65), no gene assigned. MetaNetX MNXR28690.
- H2O + 1,2-dianteisoheptadecanoyl-sn-glycerol 3-phosphate (14-methyl-hexadecanoyl, anteiso-C17) -> 1,2-Dianteisoheptadecanoyl-sn-glycerol + phosphate in the cytosol. anteisoheptadecanoyl-phosphatidic acid phosphatase (EC 3.1.3.4), no gene assigned. MetaNetX MNXR28696.
- 1,2-Dianteisoheptadecanoyl-sn-glycerol + UDPglucose <-> H+ + Monoglucosyl-1,2 dianteisoheptadecanoylglycerol + UDP in the cytosol. anteisoheptadecanoyl-UDP-glucosyltransferase (monoglucosyl), no gene assigned. MetaNetX MNXR80529.
- Monoglucosyl-1,2 dianteisoheptadecanoylglycerol + UDPglucose <-> Diglucosyl-1,2 dianteisoheptadecanoylglycerol + H+ + UDP in the cytosol. anteisoheptadecanoyl-UDP-glucosyltransferase (diglucosyl), no gene assigned. MetaNetX MNXR80520.
- 1,2-Dianteisoheptadecanoyl-sn-glycerol + ATP -> ADP + H+ + 1,2-dianteisoheptadecanoyl-sn-glycerol 3-phosphate (14-methyl-hexadecanoyl, anteiso-C17) in the cytosol. anteisoheptadecanoyl-Diacylglycerol kinase (EC 2.7.1.107), encoded by WP_002294549.1 or E6A31_RS04595 [WP_002295336.1] or E6A31_RS07520 [WP_002288471.1] or E6A31_RS07250 [WP_002288343.1] or EFUG_RS11075. MetaNetX MNXR28711.
- Glycerol 3-phosphate + H+ + fa1coa,Iso-C14:0 CoA Isotetradecanoyl-CoA -> 1-isotetradecanoyl-sn-glycerol 3-phosphate (12-methyl-tridecanoyl, iso-C14) + CoA in the cytosol. isotetradecanoyl-glycerol-3-phosphate O-acyltransferase (EC 2.3.1.15), encoded by plsY [WP_002296995.1] or (EFUG_RS11870 and EFUG_RS07385). MetaNetX MNXR28664.
- 1-isotetradecanoyl-sn-glycerol 3-phosphate (12-methyl-tridecanoyl, iso-C14) + fa1coa,Iso-C14:0 CoA Isotetradecanoyl-CoA -> CoA + H+ + 1,2-diisotetradecanoyl-sn-glycerol 3-phosphate (12-methyl-tridecanoyl, iso-C14) in the cytosol. isotetradecanoyl-1-acylglycerol-3-phosphate O-acyltransferase (EC 2.3.1.51), encoded by EFUG_RS16725 or E6A31_RS11725 [WP_002288956.1]. MetaNetX MNXR28673.
- CTP + H+ + 1,2-diisotetradecanoyl-sn-glycerol 3-phosphate (12-methyl-tridecanoyl, iso-C14) -> CDP-1,2-diisotetradecanoylglycerol (12-methyl-tridecanoyl, iso-C14) + Diphosphate in the cytosol. isotetradecanoyl-phosphatidate cytidylyltransferase (EC 2.7.7.41), encoded by E6A31_RS07860 [WP_002294135.1] or EFUG_RS19135. MetaNetX MNXR80503.
- CDP-1,2-diisotetradecanoylglycerol (12-methyl-tridecanoyl, iso-C14) + Glycerol 3-phosphate -> CMP + H+ + Phosphatidylglycerophosphate (12-methyltridecanoyl, iso-C14) in the cytosol. isotetradecanoyl-CDPdiacylglycerolsn-glycerol-3-phosphate 3-phosphatidyltransferase (EC 2.7.8.5), encoded by pgsA [WP_002296025.1] or EFUG_RS16280 or EFUG_RS14595. MetaNetX MNXR28718.
- H2O + Phosphatidylglycerophosphate (12-methyltridecanoyl, iso-C14) -> Phosphatidylglycerol (12-methyltridecanoyl, iso-C14) + phosphate in the cytosol. isotetradecanoyl-Phosphatidylglycerophosphate phosphohydrolase (EC 3.1.3.27), encoded by WP_002312879.1. MetaNetX MNXR28724.
- Glycerol 3-phosphate + H+ + fa3coa,Iso-C15:0 CoA Isopentadecanoyl-CoA -> 1-isopentadecanoyl-sn-glycerol 3-phosphate (13-methyl-tetradecanoyl, iso-C15) + CoA in the cytosol. isopentadecanoyl-glycerol-3-phosphate O-acyltransferase (EC 2.3.1.15), encoded by plsY [WP_002296995.1] or (EFUG_RS07385 and EFUG_RS11870). MetaNetX MNXR28665.
- 1-isopentadecanoyl-sn-glycerol 3-phosphate (13-methyl-tetradecanoyl, iso-C15) + fa3coa,Iso-C15:0 CoA Isopentadecanoyl-CoA -> CoA + H+ + 1,2-diisopentadecanoyl-sn-glycerol 3-phosphate (13-methyl-tetradecanoyl, iso-C15) in the cytosol. isopentadecanoyl-1-acylglycerol-3-phosphate O-acyltransferase (EC 2.3.1.51), encoded by E6A31_RS11725 [WP_002288956.1] or EFUG_RS16725. MetaNetX MNXR28674.
- CTP + H+ + 1,2-diisopentadecanoyl-sn-glycerol 3-phosphate (13-methyl-tetradecanoyl, iso-C15) -> CDP-1,2-diisopentadecanoylglycerol (13-methyl-tetradecanoyl, iso-C15) + Diphosphate in the cytosol. isopentadecanoyl-phosphatidate cytidylyltransferase (EC 2.7.7.41), encoded by E6A31_RS07860 [WP_002294135.1] or EFUG_RS19135. MetaNetX MNXR80504.
- CDP-1,2-diisopentadecanoylglycerol (13-methyl-tetradecanoyl, iso-C15) + Glycerol 3-phosphate -> CMP + H+ + Phosphatidylglycerophosphate (13-methyltetradecanoyl, iso-C15) in the cytosol. isopentadecanoyl-CDPdiacylglycerolsn-glycerol-3-phosphate 3-phosphatidyltransferase (EC 2.7.8.5), encoded by pgsA [WP_002296025.1] or EFUG_RS16280 or EFUG_RS14595. MetaNetX MNXR28719.
- H2O + Phosphatidylglycerophosphate (13-methyltetradecanoyl, iso-C15) -> Phosphatidylglycerol (13-methyltetradecanoyl, iso-C15) + phosphate in the cytosol. isopentadecanoyl-Phosphatidylglycerophosphate phosphohydrolase (EC 3.1.3.27), encoded by WP_002312879.1. MetaNetX MNXR28725.
- Glycerol 3-phosphate + H+ + fa6coa,Iso-C16:0 CoA Isohexadecanoyl-CoA -> 1-isohexadecanoyl-sn-glycerol 3-phosphate (14-methyl-pentadecanoyl, iso-C16) + CoA in the cytosol. isohexadecanoyl-glycerol-3-phosphate O-acyltransferase (EC 2.3.1.15), encoded by plsY [WP_002296995.1] or (EFUG_RS11870 and EFUG_RS07385). MetaNetX MNXR28667.
- 1-isohexadecanoyl-sn-glycerol 3-phosphate (14-methyl-pentadecanoyl, iso-C16) + fa6coa,Iso-C16:0 CoA Isohexadecanoyl-CoA -> CoA + H+ + 1,2-diisohexadecanoyl-sn-glycerol 3-phosphate (14-methyl-pentadecanoyl, iso-C16) in the cytosol. isohexadecanoyl-1-acylglycerol-3-phosphate O-acyltransferase (EC 2.3.1.51), encoded by EFUG_RS16725 or E6A31_RS11725 [WP_002288956.1]. MetaNetX MNXR28676.
- CTP + H+ + 1,2-diisohexadecanoyl-sn-glycerol 3-phosphate (14-methyl-pentadecanoyl, iso-C16) -> CDP-1,2-diisohexadecanoylglycerol (14-methyl-pentadecanoyl, iso-C16) + Diphosphate in the cytosol. isohexadecanoyl-phosphatidate cytidylyltransferase (EC 2.7.7.41), encoded by E6A31_RS07860 [WP_002294135.1] or EFUG_RS19135. MetaNetX MNXR80506.
- CDP-1,2-diisohexadecanoylglycerol (14-methyl-pentadecanoyl, iso-C16) + Glycerol 3-phosphate -> CMP + H+ + Phosphatidylglycerophosphate (14-methylpentadecanoyl, iso-C16) in the cytosol. isohexadecanoyl-CDPdiacylglycerolsn-glycerol-3-phosphate 3-phosphatidyltransferase (EC 2.7.8.5), encoded by pgsA [WP_002296025.1] or EFUG_RS14595 or EFUG_RS16280. MetaNetX MNXR28721.
- H2O + Phosphatidylglycerophosphate (14-methylpentadecanoyl, iso-C16) -> Phosphatidylglycerol (14-methylpentadecanoyl, iso-C16) + phosphate in the cytosol. isohexadecanoyl-Phosphatidylglycerophosphate phosphohydrolase (EC 3.1.3.27), encoded by WP_002312879.1. MetaNetX MNXR28727.
- Glycerol 3-phosphate + fa11coa, Iso-C17:0 CoA Isoheptadecanoyl-CoA -> 1-isoheptadecanoyl-sn-glycerol 3-phosphate (15-methyl-hexadecanoyl, iso-C17) + CoA in the cytosol. isoheptadecanoyl-glycerol-3-phosphate O-acyltransferase (EC 2.3.1.15), encoded by plsY [WP_002296995.1] or (EFUG_RS11870 and EFUG_RS07385). MetaNetX MNXR28662.
- 1-isoheptadecanoyl-sn-glycerol 3-phosphate (15-methyl-hexadecanoyl, iso-C17) + fa11coa, Iso-C17:0 CoA Isoheptadecanoyl-CoA -> CoA + 1,2-diisoheptadecanoyl-sn-glycerol 3-phosphate (15-methyl-hexadecanoyl, iso-C17) in the cytosol. isoheptadecanoyl-1-acylglycerol-3-phosphate O-acyltransferase (EC 2.3.1.51), encoded by E6A31_RS11725 [WP_002288956.1] or EFUG_RS16725. MetaNetX MNXR28672.
- CTP + H+ + 1,2-diisoheptadecanoyl-sn-glycerol 3-phosphate (15-methyl-hexadecanoyl, iso-C17) -> CDP-1,2-diisoheptadecanoylglycerol (15-methyl-hexadecanoyl, iso-C17) + Diphosphate in the cytosol. isoheptadecanoyl-phosphatidate cytidylyltransferase (EC 2.7.7.41), encoded by E6A31_RS07860 [WP_002294135.1] or EFUG_RS19135. MetaNetX MNXR80501.
- CDP-1,2-diisoheptadecanoylglycerol (15-methyl-hexadecanoyl, iso-C17) + Glycerol 3-phosphate -> CMP + H+ + Phosphatidylglycerophosphate (15-methyl-hexadecanoyl, iso-C17) in the cytosol. isoheptadecanoyl-CDPdiacylglycerolsn-glycerol-3-phosphate 3-phosphatidyltransferase (EC 2.7.8.5), encoded by pgsA [WP_002296025.1] or EFUG_RS14595 or EFUG_RS16280. MetaNetX MNXR28716.
- H2O + Phosphatidylglycerophosphate (15-methyl-hexadecanoyl, iso-C17) -> Phosphatidylglycerol (15-methyl-hexadecanoyl, iso-C17) + phosphate in the cytosol. isoheptadecanoyl-Phosphatidylglycerophosphate phosphohydrolase (EC 3.1.3.27), encoded by WP_002312879.1. MetaNetX MNXR28722.
- CDP-1,2-diisoheptadecanoylglycerol (15-methyl-hexadecanoyl, iso-C17) + L-serine -> CMP + H+ + Phosphatidylserine (15-methyl-hexadecanoyl, iso-C17) in the cytosol. isoheptadecanoyl-CDPdiacylglycerol-serine O-phosphatidyltransferase (EC 2.7.8.8), no gene assigned. MetaNetX MNXR28683.
- H+ + Phosphatidylserine (15-methyl-hexadecanoyl, iso-C17) -> CO2 + Phosphatidylethanolamine (15-methyl-hexadecanoyl, iso-C17) in the cytosol. isoheptadecanoyl-phosphatidylserine decarboxylase (EC 4.1.1.65), no gene assigned. MetaNetX MNXR28689.
- H2O + 1,2-diisoheptadecanoyl-sn-glycerol 3-phosphate (15-methyl-hexadecanoyl, iso-C17) -> 1,2-Diisoheptadecanoyl-sn-glycerol + phosphate in the cytosol. isoheptadecanoyl-phosphatidic acid phosphatase (EC 3.1.3.4), no gene assigned. MetaNetX MNXR28695.
- 1,2-Diisoheptadecanoyl-sn-glycerol + ATP -> ADP + H+ + 1,2-diisoheptadecanoyl-sn-glycerol 3-phosphate (15-methyl-hexadecanoyl, iso-C17) in the cytosol. isoheptadecanoyl-Diacylglycerol kinase (EC 2.7.1.107), encoded by WP_002294549.1 or E6A31_RS07520 [WP_002288471.1] or E6A31_RS04595 [WP_002295336.1] or E6A31_RS07250 [WP_002288343.1] or EFUG_RS11075. MetaNetX MNXR28710.
- CTP + Glycerol 3-phosphate + H+ -> CDPglycerol + Diphosphate in the cytosol. glycerol-3-phosphate cytidylyltransferase (EC 2.7.7.39), no gene assigned. MetaNetX MNXR99874.
- Glycerol 3-phosphate + NAD+ <-> Dihydroxyacetone phosphate + H+ + NADH in the cytosol. Glycerol-3-Phosphate Dehydrogenase (NAD) (EC 1.1.1.94), encoded by (EFUG_RS10925 or EFUG_RS15695) or (EFUG_RS15695 or EFUG_RS10925). MetaNetX MNXR2438.
- Dihydroxyacetone phosphate + H2O -> glycerone + phosphate in the cytosol. Alkaline Phosphatase (EC 3.1.3.1), encoded by WP_002303943.1 or WP_025477100.1. MetaNetX MNXR662.
- Glycerol 3-phosphate + NADP+ -> Dihydroxyacetone phosphate + H+ + NADPH in the cytosol. glycerol-3-phosphate dehydrogenase (NADP) (EC 1.1.1.94), encoded by (EFUG_RS10925 or EFUG_RS15695) or (EFUG_RS15695 or EFUG_RS10925). Rhea 11099; KEGG R00844; MetaNetX MNXR99877.
- Glycerol 3-phosphate + Ubiquinone-8 -> Dihydroxyacetone phosphate + Ubiquinol-8 in the cytosol. glycerol-3-phosphate dehydrogenase (ubiquinone-8) (EC 1.1.99.5), encoded by E6A31_RS10220 [WP_002287121.1] or WP_002312246.1. MetaNetX MNXR69074.
- FAD + Glycerol 3-phosphate -> Dihydroxyacetone phosphate + FADH2 in the cytosol. glycerol 3 phosphate dehydrogenase FAD (EC 1.1.5.3), encoded by WP_002312246.1 or E6A31_RS10220 [WP_002287121.1]. MetaNetX MNXR82937.
- Glycerol 3-phosphate + O2 -> Dihydroxyacetone phosphate + Hydrogen peroxide in the cytosol. glycerol 3 phosphate oxidase (EC 1.1.3.21), encoded by EFUG_RS14580 or WP_002312736.1. MetaNetX MNXR14674.
- Glycerophosphodiester + H2O <-> Glycerol 3-phosphate + H+ + alcohol in the cytosol. Glycerophosphodiester glycerophosphohydrolase, encoded by E6A31_RS09585 [WP_002289404.1].
- N-Acyl-L-amino acid + H2O <-> R total + H+ + L-2-Amino acid in the cytosol. N-Acyl-L-amino-acid amidohydrolase, encoded by WP_002295137.1.
- Acetyl-CoA + H2O + 2,3,4,5-Tetrahydrodipicolinate <-> N Acetyl L 2 amino 6 oxopimelate + CoA in the cytosol. apolipoprotein N acyl transferase (EC 2.3.1.-), encoded by 565661.4.511.peg. MetaNetX MNXR7835.
- CTP + D-Fructose 6-phosphate <-> CDP + D-Fructose 1,6-bisphosphate + H+ in the cytosol. CTP:D-fructose-6-phosphate 1-phosphotransferase, encoded by EFUG_RS09925 or EFUG_RS12540 or EFUG_RS14980.
- 1,2-Diacyl-sn-glycerol (didodecanoyl, n-C12:0) + ATP -> ADP + H+ + 1,2-didodecanoyl-sn-glycerol 3-phosphate in the cytosol. diacylglycerol kinase (n-C12:0) (EC 2.7.1.107), encoded by EFUG_RS11075 or E6A31_RS07250 [WP_002288343.1] or E6A31_RS07520 [WP_002288471.1] or E6A31_RS04595 [WP_002295336.1] or WP_002294549.1. MetaNetX MNXR94179.
- 1,2-Diacyl-sn-glycerol (ditetradecanoyl, n-C14:0) + ATP -> ADP + H+ + 1,2-ditetradecanoyl-sn-glycerol 3-phosphate in the cytosol. diacylglycerol kinase (n-C14:0) (EC 2.7.1.107), encoded by EFUG_RS11075 or E6A31_RS07250 [WP_002288343.1] or E6A31_RS04595 [WP_002295336.1] or E6A31_RS07520 [WP_002288471.1] or WP_002294549.1. MetaNetX MNXR94180.
- 1,2-Diacyl-sn-glycerol (ditetradec-7-enoyl, n-C14:1) + ATP -> ADP + H+ + 1,2-ditetradec-7-enoyl-sn-glycerol 3-phosphate in the cytosol. diacylglycerol kinase (n-C14:1) (EC 2.7.1.107), encoded by E6A31_RS07520 [WP_002288471.1] or E6A31_RS04595 [WP_002295336.1] or WP_002294549.1 or EFUG_RS11075 or E6A31_RS07250 [WP_002288343.1]. MetaNetX MNXR94181.
- 1,2-Diacyl-sn-glycerol (dihexadecanoyl, n-C16:0) + ATP -> ADP + H+ + 1,2-dihexadecanoyl-sn-glycerol 3-phosphate in the cytosol. diacylglycerol kinase (n-C16:0) (EC 2.7.1.107), encoded by EFUG_RS11075 or E6A31_RS07250 [WP_002288343.1] or E6A31_RS07520 [WP_002288471.1] or E6A31_RS04595 [WP_002295336.1] or WP_002294549.1. MetaNetX MNXR82117.
- 1,2-Diacyl-sn-glycerol (dihexadec-9-enoyl, n-C16:1) + ATP -> ADP + H+ + 1,2-dihexadec-9-enoyl-sn-glycerol 3-phosphate in the cytosol. diacylglycerol kinase (n-C16:1) (EC 2.7.1.107), encoded by E6A31_RS07250 [WP_002288343.1] or EFUG_RS11075 or WP_002294549.1 or E6A31_RS07520 [WP_002288471.1] or E6A31_RS04595 [WP_002295336.1]. MetaNetX MNXR94182.
- 1,2-Diacyl-sn-glycerol (dioctadecanoyl, n-C18:0) + ATP -> ADP + H+ + 1,2-dioctadecanoyl-sn-glycerol 3-phosphate in the cytosol. diacylglycerol kinase (n-C18:0) (EC 2.7.1.107), encoded by E6A31_RS07250 [WP_002288343.1] or EFUG_RS11075 or WP_002294549.1 or E6A31_RS04595 [WP_002295336.1] or E6A31_RS07520 [WP_002288471.1]. MetaNetX MNXR94183.
- 1,2-Diacyl-sn-glycerol (dioctadec-11-enoyl, n-C18:1) + ATP -> ADP + H+ + 1,2-dioctadec-11-enoyl-sn-glycerol 3-phosphate in the cytosol. diacylglycerol kinase (n-C18:1) (EC 2.7.1.107), encoded by E6A31_RS04595 [WP_002295336.1] or E6A31_RS07520 [WP_002288471.1] or WP_002294549.1 or EFUG_RS11075 or E6A31_RS07250 [WP_002288343.1]. MetaNetX MNXR94184.
- (2-Aminoethyl)phosphonate + CTP + H+ -> CMP-2-aminoethylphosphonate + Diphosphate in the cytosol. Ethanolamine-Phosphate Cytidylyltransferase (EC 2.7.7.14), encoded by EFUG_RS13865.
- Glycerol 1,2-cyclic phosphate + H2O <-> DL-Glyceryl 1-phosphate in the cytosol. Glycerol 1,2-cyclic phosphate 2-glycerophosphohydrolase, encoded by E6A31_RS09585 [WP_002289404.1].
- sn-Glycero-3-phosphocholine + H2O -> Choline + Glycerol 3-phosphate + H+ in the cytosol. Glycerophosphodiester Phosphodiesterase (Glycerophosphocholine) (EC 3.1.4.2, 3.1.4.46), encoded by (EFUG_RS20765 or EFUG_RS12935 or EFUG_RS18905) or E6A31_RS09585 [WP_002289404.1]. Rhea 16064; KEGG R01030; MetaNetX MNXR100410.
- Choline + NADP+ <-> betaine aldehyde + H+ + NADPH in the cytosol. Choline dehydrogenase (NADP), encoded by E6A31_RS13330 [WP_002288131.1] or EFUG_RS15515 or E6A31_RS07065 [WP_002321677.1] or E6A31_RS07060 [WP_002296645.1] or WP_002312444.1 or WP_002292500.1 or EFUG_RS12430.
- ATP + Choline -> ADP + choline phosphate(1-) + H+ in the cytosol. Choline Kinase (EC 2.7.1.32), encoded by EFUG_RS12535 or WP_002309722.1. Rhea 12840; KEGG R01021; MetaNetX MNXR96702.
- sn-Glycero-3-phosphoethanolamine + H2O -> Ethanolamine + Glycerol 3-phosphate + H+ in the cytosol. Glycerophosphodiester phosphodiesterase (Glycerophosphoethanolamine) (EC 3.1.4.46), encoded by (EFUG_RS18905 or EFUG_RS12935 or EFUG_RS20765) or E6A31_RS09585 [WP_002289404.1]. MetaNetX MNXR2803.
- Glycerophosphoglycerol + H2O -> Glycerol 3-phosphate + Glycerol + H+ in the cytosol. Glycerophosphodiester phosphodiesterase (Glycerophosphoglycerol) (EC 3.1.4.46), encoded by EFUG_RS20765 or EFUG_RS12935 or EFUG_RS18905. MetaNetX MNXR69183.
- 1,2-Dianteisopentadecanoyl-sn-glycerol + ATP -> ADP + H+ + 1,2-dianteisopentadecanoyl-sn-glycerol 3-phosphate (12-methyl-tetradecanoyl, anteiso-C15) in the cytosol. anteisopentadecanoyl-Diacylglycerol kinase (EC 2.7.1.107), encoded by WP_002294549.1 or E6A31_RS04595 [WP_002295336.1] or E6A31_RS07520 [WP_002288471.1] or E6A31_RS07250 [WP_002288343.1] or EFUG_RS11075. MetaNetX MNXR28714.
- 1,2-Diisohexadecanoyl-sn-glycerol + ATP -> ADP + H+ + 1,2-diisohexadecanoyl-sn-glycerol 3-phosphate (14-methyl-pentadecanoyl, iso-C16) in the cytosol. isohexadecanoyl-Diacylglycerol kinase (EC 2.7.1.107), encoded by E6A31_RS07250 [WP_002288343.1] or EFUG_RS11075 or WP_002294549.1 or E6A31_RS04595 [WP_002295336.1] or E6A31_RS07520 [WP_002288471.1]. MetaNetX MNXR28715.
- 1,2-Diisopentadecanoyl-sn-glycerol + ATP -> ADP + H+ + 1,2-diisopentadecanoyl-sn-glycerol 3-phosphate (13-methyl-tetradecanoyl, iso-C15) in the cytosol. isopentadecanoyl-Diacylglycerol kinase (EC 2.7.1.107), encoded by E6A31_RS07250 [WP_002288343.1] or EFUG_RS11075 or WP_002294549.1 or E6A31_RS07520 [WP_002288471.1] or E6A31_RS04595 [WP_002295336.1]. MetaNetX MNXR28713.
- 1,2-Diisotetradecanoyl-sn-glycerol + ATP -> ADP + H+ + 1,2-diisotetradecanoyl-sn-glycerol 3-phosphate (12-methyl-tridecanoyl, iso-C14) in the cytosol. isotetradecanoyl-Diacylglycerol kinase (EC 2.7.1.107), encoded by WP_002294549.1 or E6A31_RS04595 [WP_002295336.1] or E6A31_RS07520 [WP_002288471.1] or E6A31_RS07250 [WP_002288343.1] or EFUG_RS11075. MetaNetX MNXR28712.
- N-methylethanolaminium phosphate(1-) + CTP + H+ <-> CDP-N-methylethanolamine + Diphosphate in the cytosol. CTP:N-methylethanolamine-phosphate cytidylyltransferase, encoded by WP_002297058.1 or WP_002312566.1 or EFUG_RS13575.
- CTP + O-phosphonatoethanaminium(1-) + H+ -> CDP-ethanolamine(1-) + Diphosphate in the cytosol. Phosphoethanolamine Cytidyltransferase (EC 2.7.7.14), encoded by EFUG_RS13865. Rhea 24595; KEGG R02038; MetaNetX MNXR102498.
- 1-alkyl 2-acylglycerol + CDP-ethanolamine(1-) + H+ -> 1-alkyl 2-acylglycerol 3-phosphoethanolamine + CMP + H2O in the cytosol. Alkyl Acylglycerol Phosphoethanolamine Transferase, encoded by mraY [WP_002286639.1] or EFUG_RS13320.

Subsystem: Glycerophospholipid metabolism